Path2Models BMID000000140287: Reactions with no subsystem (part 4 of 6)
Organism: Saccharomonospora viridis (strain ATCC 15386 / DSM 43017 / JCM 3036 / NBRC 12207 / P101)
766 reactions and 580 genes.

390. MNXR21404_i
   H(+) + N-acetylmuramoyl-L-alanyl-D-glutamyl-L-lysyl-D-alanine-diphosphoundecaprenyl-N-acetylglucosamine + NH4(+) <=> H(+) + N-acetylmuramoyl-L-alanyl-D-isoglutaminyl-L-lysyl-D-alanyl-diphosphoundecaprenyl-N-acetylglucosamine + H2O  (intracellular)

391. MNXR21403_i, EC 6.3.1.12
   H(+) + N-acetylmuramoyl-L-alanyl-D-isoglutaminyl-N-(β-D-asparatyl)-L-lysyl-D-alanine-diphosphoundecaprenyl-N-acetylglucosamine + ADP + phosphate <=> N-acetylmuramoyl-L-alanyl-D-isoglutaminyl-L-lysyl-D-alanyl-diphosphoundecaprenyl-N-acetylglucosamine + ATP + D-aspartate(1-)  (intracellular)

392. MNXR24109_i, EC 3.5.4.-
   H2O + [tRNAArg2]-adenosine34 <=> NH4(+) + [tRNAArg2]-inosine34  (intracellular)
   Genes: MetaCyc_GHAV_3672_MONOMER

393. MNXR37222_i, EC 2.5.1.61
   4 H(+) + H2O + 4 porphobilinogen(1-) <=> 4 H(+) + 4 NH4(+) + hydroxymethylbilane  (intracellular)
   Genes: MetaCyc_GHAV_286_MONOMER

394. MNXR32575_i, EC 4.2.1.75
   H2O + uroporphyrinogen III(8-) <=> hydroxymethylbilane  (intracellular)
   Genes: MetaCyc_GHAV_287_MONOMER

395. D-alanine:oxygen oxidoreductase (deaminating) (MNXR1423_i), EC 1.4.3.19, 1.4.3.3
   NH4(+) + hydrogen peroxide + pyruvate <=> D-alanine zwitterion + H2O + dioxygen  (intracellular)
   Genes: MetaCyc_GHAV_3451_MONOMER

396. MNXR62356_i, EC 3.4.16.-
   H(+) + a peptidoglycan tetramer with L,D cross-links (L-lys-D-Asn-L-Lys) + 4 D-alanine zwitterion + Undecaprenyl diphosphate <=> 2 a peptidoglycan dimer (tetrapeptide) + 3 H2O  (intracellular)

397. UDP-N-acetylmuramoyl-L-alanyl-D-glutamyl-6-carboxy-L-lysyl-D-alanyl-D-alanine carboxypeptidase (MNXR60968_i), EC 3.4.17.8
   D-alanine zwitterion + UDP-N-acetylmuramoyl-L-alanyl-D-glutamyl-meso-2,6-diaminoheptanedioate-D-alanine(4-) <=> UDP-N-acetylmuramoyl-L-alanyl-D-glutamyl-6-carboxy-L-lysyl-D-alanyl-D-alanine + H2O  (intracellular)
   Genes: MetaCyc_GHAV_532_MONOMER or MetaCyc_GHAV_2992_MONOMER

398. MNXR62269_i, EC 2.7.8.-
   UDP-N-acetylmuramoyl-L-alanyl-D-glutamyl-6-carboxy-L-lysyl-D-alanyl-D-alanine + trans,octacis-decaprenyl phosphate <=> N-acetylmuramoyl-pentapeptide-diphospho-decaprenol + UMP(2-)  (intracellular)
   Genes: MetaCyc_GHAV_2731_MONOMER

399. MNXR62270_i, EC 2.4.1.227
   H(+) + N-acetylglucosamine--N-acetylmuramyl-(pentapeptide) pyrophosphoryl-decaprenol + UDP <=> N-acetylmuramoyl-pentapeptide-diphospho-decaprenol + UDP-N-acetyl-alpha-D-glucosamine(2-)  (intracellular)
   Genes: MetaCyc_GHAV_2728_MONOMER

400. MNXR62354_i, EC 2.4.1.227
   H(+) + N-acetylmuramoyl-L-alanyl-D-glutamyl-L-lysyl-D-alanine-diphosphoundecaprenyl-N-acetylglucosamine + UDP <=> N-acetylmuramoyl-L-alanyl-γ-D-glutamyl-L-lysyl- D-alanyl-diphosphoundecaprenol + UDP-N-acetyl-alpha-D-glucosamine(2-)  (intracellular)

401. MNXR37391_i, EC 2.7.8.13
   ditrans,octacis-undecaprenyl phosphate + UDP-N-acetylmuramoyl-L-alanyl-γ-D-glutamyl-L-lysyl-D-alanine <=> N-acetylmuramoyl-L-alanyl-γ-D-glutamyl-L-lysyl- D-alanyl-diphosphoundecaprenol + UMP(2-)  (intracellular)
   Genes: MetaCyc_GHAV_2731_MONOMER

402. MNXR36198_i, EC 2.7.8.13
   UDP-N-acetylmuramoyl-L-alanyl-gamma-D-glutamyl-L-lysyl-D-alanyl-D-alanine(3-) + ditrans,octacis-undecaprenyl phosphate <=> undecaprenyldiphosphonato-N-acetylmuramoyl-L-alanyl-D-gamma-glutamyl-L-lysyl-D-alanyl-D-alanine + UMP(2-)  (intracellular)
   Genes: MetaCyc_GHAV_2731_MONOMER

403. MNXR21182_i
   4 H2O + 2 a peptidoglycan dimer (mycobacteria) <=> H(+) + a peptidoglycan with D,D cross-links (mycobacteria) + 4 D-alanine zwitterion + ω, mono-trans,octa-cis-decaprenyl diphosphate  (intracellular)
   Genes: MetaCyc_GHAV_3609_MONOMER

404. MNXR21372_i, EC 2.4.1.-
   H(+) + ω, mono-trans,octa-cis-decaprenyl diphosphate + a peptidoglycan dimer (mycobacteria) <=> 2 N-acetylglucosamine--N-acetylmuramyl-(pentapeptide) pyrophosphoryl-decaprenol  (intracellular)
   Genes: MetaCyc_GHAV_3609_MONOMER

405. MNXR21181_i
   4 H2O + 2 a peptidoglycan dimer (mycobacteria) <=> H(+) + a peptidoglycan with L,D cross-links (mycobacteria) + 4 D-alanine zwitterion + ω, mono-trans,octa-cis-decaprenyl diphosphate  (intracellular)
   Genes: MetaCyc_GHAV_2864_MONOMER

406. MNXR62278_i, EC 3.4.16.4
   H(+) + a peptidoglycan with D,D cross-link (S. aureus) + 4 D-alanine zwitterion + Undecaprenyl diphosphate <=> 2 a peptidoglycan dimer (S. aureus) + 3 H2O  (intracellular)
   Genes: MetaCyc_GHAV_532_MONOMER

407. MNXR62348_i, EC 3.4.16.4
   a peptidoglycan dimer (meso-diaminopimelate containing) + 2 H2O <=> a peptidoglycan with D,D cross-links (meso-diaminopimelate containing) + 2 D-alanine zwitterion + Undecaprenyl diphosphate  (intracellular)
   Genes: MetaCyc_GHAV_532_MONOMER

408. MNXR62358_i, EC 3.4.16.4
   H(+) + a peptidoglycan with D,D cross-link (E. faecium) + 4 D-alanine zwitterion + Undecaprenyl diphosphate <=> 2 a peptidoglycan dimer (E. faeciums) + 3 H2O  (intracellular)
   Genes: MetaCyc_GHAV_532_MONOMER

409. MNXR19851_i, EC 3.4.16.4
   D-alanine zwitterion + a N-acetylglucosamine--N-acetylmuramyl-(tetrapeptide) pyrophosphoryl-undecaprenol <=> a lipid II + H2O  (intracellular)
   Genes: MetaCyc_GHAV_532_MONOMER

410. MNXR35070_i, EC 3.4.17.14
   D-alanine zwitterion + UDP-N-acetylmuramoyl-L-alanyl-γ-D-glutamyl-L-lysyl-D-alanine <=> UDP-N-acetylmuramoyl-L-alanyl-gamma-D-glutamyl-L-lysyl-D-alanyl-D-alanine(3-) + H2O  (intracellular)
   Genes: MetaCyc_GHAV_532_MONOMER

411. MNXR26369_i, EC 6.3.2.10
   H(+) + UDP-N-acetylmuramoyl-L-alanyl-gamma-D-glutamyl-L-lysyl-D-alanyl-D-alanine(3-) + ADP + phosphate <=> ATP + D-alanyl-D-alanine + UDP-N-acetylmuramoyl-L-alanyl-D-gamma-glutamyl-L-lysine(3-)  (intracellular)
   Genes: MetaCyc_GHAV_2732_MONOMER

412. MNXR61525_i, EC 2.4.1.129
   undecaprenyldiphosphonato-N-acetyl-(N-acetylglucosaminyl)muramoyl-L-alanyl-gamma-D-glutamyl-L-lysyl-D-alanyl-D-alanine + peptidoglycan <=> peptidoglycan + Undecaprenyl diphosphate  (intracellular)
   Genes: MetaCyc_GHAV_3609_MONOMER

413. MNXR61699_i, EC 3.2.1.17
   H2O + peptidoglycan <=> N-acetyl-D-glucosamine + a peptidoglycan with cleaved N-acetyl-glucosamine  (intracellular)
   Genes: MetaCyc_GHAV_2890_MONOMER or MetaCyc_GHAV_3778_MONOMER

414. MNXR62645_i, EC 3.2.1.52
   H2O + beta-D-GlcpNAc-(1->4)-beta-D-GlcpNAc-(1->4)-beta-D-GlcpNAc <=> N-acetyl-D-glucosamine + N,N'-diacetylchitobiose  (intracellular)
   Genes: MetaCyc_GHAV_3243_MONOMER

415. MNXR61806_i, EC 3.4.24.32, 3.5.1.28
   H2O + peptidoglycan <=> N-acetylmuramate + a peptide  (intracellular)
   Genes: MetaCyc_GHAV_3953_MONOMER

416. MNXR61742_i, EC 3.4.11.15, 3.4.11.20, 3.4.11.21, 3.4.11.3, 3.4.11.6, 3.4.18.1, 3.4.21.-, 3.4.21.1, 3.4.21.10, 3.4.21.100, 3.4.21.102, 3.4.21.103, 3.4.21.106, 3.4.21.107, 3.4.21.108, 3.4.21.109, 3.4.21.112, 3.4.21.117, 3.4.21.118, 3.4.21.12, 3.4.21.19, 3.4.21.2, 3.4.21.20, 3.4.21.25, 3.4.21.26, 3.4.21.3, 3.4.21.34, 3.4.21.35, 3.4.21.36, 3.4.21.37, 3.4.21.39, 3.4.21.4, 3.4.21.48, 3.4.21.49, 3.4.21.50, 3.4.21.53, 3.4.21.57, 3.4.21.59, 3.4.21.61, 3.4.21.62, 3.4.21.63, 3.4.21.64, 3.4.21.65, 3.4.21.66, 3.4.21.67, 3.4.21.70, 3.4.21.71, 3.4.21.76, 3.4.21.78, 3.4.21.79, 3.4.21.80, 3.4.21.81, 3.4.21.82, 3.4.21.90, 3.4.21.91, 3.4.21.92, 3.4.21.93, 3.4.21.94, 3.4.21.96, 3.4.21.97, 3.4.21.99, 3.4.22.1, 3.4.22.10, 3.4.22.15, 3.4.22.16, 3.4.22.2, 3.4.22.25, 3.4.22.27, 3.4.22.3, 3.4.22.30, 3.4.22.31, 3.4.22.32, 3.4.22.33, 3.4.22.34, 3.4.22.35, 3.4.22.37, 3.4.22.38, 3.4.22.39, 3.4.22.41, 3.4.22.42, 3.4.22.43, 3.4.22.44, 3.4.22.46, 3.4.22.47, 3.4.22.48, 3.4.22.50, 3.4.22.51, 3.4.22.52, 3.4.22.6, 3.4.22.67, 3.4.22.7, 3.4.22.8, 3.4.23.1, 3.4.23.12, 3.4.23.16, 3.4.23.18, 3.4.23.19, 3.4.23.2, 3.4.23.20, 3.4.23.21, 3.4.23.22, 3.4.23.23, 3.4.23.24, 3.4.23.25, 3.4.23.26, 3.4.23.28, 3.4.23.29, 3.4.23.3, 3.4.23.30, 3.4.23.31, 3.4.23.32, 3.4.23.34, 3.4.23.40, 3.4.23.41, 3.4.23.42, 3.4.23.44, 3.4.23.47, 3.4.23.49, 3.4.23.5, 3.4.24.1, 3.4.24.11, 3.4.24.12, 3.4.24.15, 3.4.24.17, 3.4.24.18, 3.4.24.20, 3.4.24.21, 3.4.24.22, 3.4.24.23, 3.4.24.24, 3.4.24.25, 3.4.24.26, 3.4.24.27, 3.4.24.28, 3.4.24.29, 3.4.24.30, 3.4.24.31, 3.4.24.33, 3.4.24.34, 3.4.24.35, 3.4.24.36, 3.4.24.37, 3.4.24.38, 3.4.24.39, 3.4.24.40, 3.4.24.41, 3.4.24.42, 3.4.24.43, 3.4.24.44, 3.4.24.45, 3.4.24.46, 3.4.24.47, 3.4.24.48, 3.4.24.49, 3.4.24.50, 3.4.24.51, 3.4.24.52, 3.4.24.53, 3.4.24.54, 3.4.24.6, 3.4.24.60, 3.4.24.61, 3.4.24.62, 3.4.24.63, 3.4.24.65, 3.4.24.66, 3.4.24.67, 3.4.24.69, 3.4.24.72, 3.4.24.73, 3.4.24.74, 3.4.24.78, 3.4.24.81, 3.4.24.83, 3.4.24.85, 3.4.25.1, 5.3.4.1
   protein polypeptide chain <=> a peptide  (intracellular)
   Genes: MetaCyc_GHAV_1217_MONOMER or MetaCyc_GHAV_1218_MONOMER or MetaCyc_GHAV_3613_MONOMER or MetaCyc_GHAV_163_MONOMER or MetaCyc_GHAV_2190_MONOMER or MetaCyc_GHAV_780_MONOMER or MetaCyc_GHAV_354_MONOMER

417. MNXR61786_i, EC 3.4.21.89
   H2O + a peptide with a leader sequence <=> a leader sequence + a peptide  (intracellular)
   Genes: MetaCyc_GHAV_979_MONOMER

418. MNXR61739_i, EC 3.4.11.1, 3.4.11.14, 3.4.11.16, 3.4.11.9, 3.4.16.5, 3.4.17.1, 3.4.17.18, 3.4.17.19
   H2O + a peptide <=> an L-amino acid + a peptide  (intracellular)
   Genes: MetaCyc_GHAV_639_MONOMER or MetaCyc_GHAV_1860_MONOMER or MetaCyc_GHAV_1052_MONOMER or MetaCyc_GHAV_3207_MONOMER or MetaCyc_GHAV_1545_MONOMER or MetaCyc_GHAV_2175_MONOMER or MetaCyc_GHAV_2112_MONOMER

419. L-Ornithine:2-oxo-acid aminotransferase (MNXR14790_i), EC 2.6.1.13
   L-ornithinium(1+) + a 2-oxocarboxylate <=> L-glutamic 5-semialdehyde zwitterion + an L-amino acid  (intracellular)
   Genes: MetaCyc_GHAV_2383_MONOMER

420. MNXR61958_i, EC 2.3.2.2
   5-L-glutamyl amino acid + a peptide <=> a (5-L-glutamyl)-L-peptide + an L-amino acid  (intracellular)
   Genes: MetaCyc_GHAV_70_MONOMER or MetaCyc_GHAV_1434_MONOMER

421. MNXR61741_i, EC 3.4.11.-, 3.4.11.13, 3.4.11.22, 3.4.11.23
   H2O + protein polypeptide chain <=> an L-amino acid + a peptide  (intracellular)
   Genes: MetaCyc_GHAV_1860_MONOMER

422. MNXR61744_i, EC 3.4.11.18
   H2O + a protein with N-terminal methionine <=> L-methionine zwitterion + a peptide  (intracellular)
   Genes: MetaCyc_GHAV_420_MONOMER or MetaCyc_GHAV_1001_MONOMER

423. L-methionine:thioredoxin-disulfide S-oxidoreductase (MNXR8684_i), EC 1.8.4.11, 1.8.4.13
   thioredoxin + L-methionine (S)-S-oxide zwitterion <=> thioredoxin disulfide + H2O + L-methionine zwitterion  (intracellular)
   Genes: MetaCyc_GHAV_81_MONOMER

424. MNXR63596_i, EC 1.8.4.11
   thioredoxin + a protein-L-methionine-(S)-S-oxide <=> thioredoxin disulfide + H2O + L-methionine zwitterion  (intracellular)
   Genes: MetaCyc_GHAV_2393_MONOMER

425. MNXR2930_i, EC 2.1.1.10
   H(+) + 2 L-methionine zwitterion <=> S-methyl-L-methionine zwitterion + homocysteine zwitterion  (intracellular)
   Genes: MetaCyc_GHAV_3719_MONOMER

426. MNXR64198_i
   thioredoxin <=> thioredoxin disulfide + 2 e(-)  (intracellular)

427. 2'-Deoxyribonucleoside diphosphate:oxidized-thioredoxin 2'-oxidoreductase (MNXR7457_i), EC 1.17.4.1
   thioredoxin + ribonucleoside diphosphate <=> thioredoxin disulfide + H2O + 2'-deoxyribonucleoside diphosphate  (intracellular)
   Genes: MetaCyc_GHAV_1634_MONOMER or MetaCyc_GHAV_1635_MONOMER or MetaCyc_GHAV_3394_MONOMER

428. MNXR63926_i, EC 1.11.1.15
   thioredoxin + alkyl hydroperoxide <=> thioredoxin disulfide + H2O + a primary alcohol  (intracellular)
   Genes: MetaCyc_GHAV_1032_MONOMER or MetaCyc_GHAV_1632_MONOMER or MetaCyc_GHAV_2109_MONOMER or MetaCyc_GHAV_2896_MONOMER or MetaCyc_GHAV_3863_MONOMER

429. MNXR37148_i, EC 3.8.1.5
   halide + a primary alcohol <=> 1-haloalkanes + H2O  (intracellular)
   Genes: MetaCyc_GHAV_126_MONOMER

430. MNXR62107_i, EC 1.8.1.-
   H2O + NAD(+) + a primary alcohol <=> H(+) + NADH(2-) + alkyl hydroperoxide  (intracellular)
   Genes: MetaCyc_GHAV_2108_MONOMER

431. MNXR61450_i, EC 1.11.1.15
   [protein]-disulfide + H2O + a primary alcohol <=> alkyl hydroperoxide + 2 peptidyl-cysteine  (intracellular)
   Genes: MetaCyc_GHAV_1032_MONOMER or MetaCyc_GHAV_1632_MONOMER or MetaCyc_GHAV_2109_MONOMER or MetaCyc_GHAV_2896_MONOMER or MetaCyc_GHAV_3863_MONOMER

432. MNXR61487_i, EC 2.1.1.63
   a DNA containing 6-O-methylguanine + peptidyl-cysteine <=> DNA (without 6-O-methylguanine) + a protein-S-methyl-L-cysteine  (intracellular)
   Genes: MetaCyc_GHAV_3130_MONOMER

433. MNXR22918_i, EC 1.8.1.4
   H(+) + NADH(2-) + an [apo BCAA dehydrogenase E2 protein] N6-lipoyl-L-lysine <=> an [apo BCAA dehydrogenase E2 protein] N6-dihydrolipoyl-L-lysine + NAD(+)  (intracellular)
   Genes: MetaCyc_GHAV_1049_MONOMER

434. MNXR19382_i, EC 2.3.1.168
   isobutyryl-CoA + an [apo BCAA dehydrogenase E2 protein] N6-dihydrolipoyl-L-lysine <=> an [apo BCAA dehydrogenase E2 protein] N6-S-[2-methylpropanoyl]dihydrolipoyl-L-lysine + CoA  (intracellular)

435. MNXR61463_i, EC 1.2.4.4
   H(+) + 3-methyl-2-oxobutanoate + an [apo BCAA dehydrogenase E2 protein] N6-lipoyl-L-lysine <=> an [apo BCAA dehydrogenase E2 protein] N6-S-[2-methylpropanoyl]dihydrolipoyl-L-lysine + CO(2)  (intracellular)

436. MNXR20389_i, EC 1.4.4.2
   glycine + a [glycine-cleavage complex H protein] N6-lipoyl-L-lysine <=> a [glycine-cleavage complex H protein] N6-aminomethyldihydrolipoyl-L-lysine + CO(2)  (intracellular)

437. MNXR24112_i, EC 1.2.4.1
   H(+) + pyruvate + a [pyruvate dehydrogenase E2 protein] N6-lipoyl-L-lysine <=> CO(2) + a [pyruvate dehydrogenase E2 protein] N6-S-acetyldihydrolipoyl-L-lysine  (intracellular)
   Genes: MetaCyc_GHAV_2122_MONOMER or MetaCyc_GHAV_2266_MONOMER or MetaCyc_GHAV_3870_MONOMER or MetaCyc_GHAV_3871_MONOMER or MetaCyc_GHAV_1030_MONOMER or MetaCyc_GHAV_2123_MONOMER

438. MNXR62612_i
   Thiamine diphosphate + a [pyruvate dehydrogenase E2 protein] N6-S-acetyldihydrolipoyl-L-lysine <=> a [pyruvate dehydrogenase E2 protein] N6-lipoyl-L-lysine + 2-Hydroxyethyl-ThPP  (intracellular)
   Genes: MetaCyc_GHAV_2122_MONOMER or MetaCyc_GHAV_2266_MONOMER or MetaCyc_GHAV_3870_MONOMER or MetaCyc_GHAV_3871_MONOMER or MetaCyc_GHAV_1030_MONOMER or MetaCyc_GHAV_2123_MONOMER

439. MNXR24110_i, EC 1.8.1.4
   H(+) + NADH(2-) + a [pyruvate dehydrogenase E2 protein] N6-lipoyl-L-lysine <=> a [pyruvate dehydrogenase E2 protein] N6-dihydrolipoyl-L-lysine + NAD(+)  (intracellular)
   Genes: MetaCyc_GHAV_1049_MONOMER or MetaCyc_GHAV_2122_MONOMER or MetaCyc_GHAV_2266_MONOMER or MetaCyc_GHAV_3870_MONOMER or MetaCyc_GHAV_3871_MONOMER

440. MNXR24111_i, EC 2.3.1.12
   CoA + a [pyruvate dehydrogenase E2 protein] N6-S-acetyldihydrolipoyl-L-lysine <=> a [pyruvate dehydrogenase E2 protein] N6-dihydrolipoyl-L-lysine + acetyl-CoA(4-)  (intracellular)
   Genes: MetaCyc_GHAV_2122_MONOMER or MetaCyc_GHAV_2266_MONOMER or MetaCyc_GHAV_3870_MONOMER or MetaCyc_GHAV_3871_MONOMER

441. RXN-13870
   3-amino-4-hydroxybenzoate: C7H6NO3 + acetyl-CoA(4-) <=> 3-acetylamino-4-hydroxybenzoate: C9H8NO4 + CoA  (intracellular)
   Genes: MetaCyc_GHAV_1947_MONOMER

442. RXN-13871
   3-amino-4-hydroxybenzaldehyde + acetyl-CoA(4-) <=> 3-acetylamino-4-hydroxybenzaldehyde: C9H9NO3 + CoA  (intracellular)
   Genes: MetaCyc_GHAV_1947_MONOMER

443. Acetyl-CoA:N-hydroxyarylamine O-acetyltransferase (MNXR60760_i), EC 2.3.1.118
   CoA + N-acetoxyarylamine <=> an N-hydroxy-arylamine + acetyl-CoA(4-)  (intracellular)
   Genes: MetaCyc_GHAV_1947_MONOMER

444. MNXR61888_i, EC 2.3.1.5
   aromatic amine + acetyl-CoA(4-) <=> CoA + N-phenylacetamide  (intracellular)
   Genes: MetaCyc_GHAV_1947_MONOMER

445. MNXR61995_i, EC 2.3.1.16
   CoA + 3-oxo-fatty acyl-CoA(4-) <=> acetyl-CoA(4-) + a 2,3,4-saturated fatty acyl CoA  (intracellular)
   Genes: MetaCyc_GHAV_3012_MONOMER

446. MNXR61858_i, EC 6.2.1.3
   diphosphate(3-) + AMP + a 2,3,4-saturated fatty acyl CoA <=> CoA + ATP + a 2,3,4-saturated fatty acid  (intracellular)
   Genes: MetaCyc_GHAV_282_MONOMER or MetaCyc_GHAV_304_MONOMER or MetaCyc_GHAV_605_MONOMER or MetaCyc_GHAV_863_MONOMER or MetaCyc_GHAV_1342_MONOMER or MetaCyc_GHAV_1742_MONOMER or MetaCyc_GHAV_1745_MONOMER or MetaCyc_GHAV_1825_MONOMER or MetaCyc_GHAV_2155_MONOMER or MetaCyc_GHAV_2249_MONOMER or MetaCyc_GHAV_2389_MONOMER or MetaCyc_GHAV_2613_MONOMER or MetaCyc_GHAV_2659_MONOMER or MetaCyc_GHAV_2735_MONOMER or MetaCyc_GHAV_3229_MONOMER or MetaCyc_GHAV_3242_MONOMER or MetaCyc_GHAV_3305_MONOMER or MetaCyc_GHAV_3312_MONOMER

447. MNXR64144_i, EC 1.2.1.-
   H2O + fatty aldehyde + NAD(+) <=> 2 H(+) + NADH(2-) + a 2,3,4-saturated fatty acid  (intracellular)

448. MNXR64197_i, EC 3.1.2.2
   H2O + a 2,3,4-saturated fatty acyl CoA <=> H(+) + CoA + a 2,3,4-saturated fatty acid  (intracellular)

449. MNXR22917_i, EC 1.8.1.4
   H(+) + NADH(2-) + a [2-oxoglutarate dehydrogenase E2 protein] N6-lipoyl-L-lysine <=> a [2-oxoglutarate dehydrogenase E2 protein] N6-dihydrolipoyl-L-lysine + NAD(+)  (intracellular)
   Genes: MetaCyc_GHAV_1048_MONOMER or MetaCyc_GHAV_1049_MONOMER

450. MNXR37188_i, EC 1.1.1.57
   H(+) + NADH(2-) + keto-D-fructuronate <=> D-mannonate + NAD(+)  (intracellular)
   Genes: MetaCyc_GHAV_717_MONOMER

451. MNXR61938_i, EC 6.5.1.2
   DNA + NAD(+) + (deoxynucleotides)(m) <=> AMP + beta-nicotinamide D-ribonucleotide + (deoxynucleotides)(m)  (intracellular)
   Genes: MetaCyc_GHAV_868_MONOMER

452. MNXR21331_i, EC 1.1.1.35
   H(+) + NADH(2-) + 4-hydroxybenzoyl-acetyl-CoA <=> 3-(4-hydroxyphenyl)-3-hydroxy-propionyl-CoA + NAD(+)  (intracellular)
   Genes: MetaCyc_GHAV_1620_MONOMER or MetaCyc_GHAV_2642_MONOMER or MetaCyc_GHAV_2860_MONOMER or MetaCyc_GHAV_3011_MONOMER

453. MNXR21330_i, EC 4.2.1.17
   H2O + 4-coumaroyl-CoA <=> 3-(4-hydroxyphenyl)-3-hydroxy-propionyl-CoA  (intracellular)
   Genes: MetaCyc_GHAV_637_MONOMER or MetaCyc_GHAV_1275_MONOMER or MetaCyc_GHAV_1509_MONOMER or MetaCyc_GHAV_1641_MONOMER or MetaCyc_GHAV_1775_MONOMER or MetaCyc_GHAV_1790_MONOMER or MetaCyc_GHAV_2250_MONOMER or MetaCyc_GHAV_2352_MONOMER or MetaCyc_GHAV_2641_MONOMER or MetaCyc_GHAV_2811_MONOMER or MetaCyc_GHAV_2932_MONOMER or MetaCyc_GHAV_3011_MONOMER or MetaCyc_GHAV_3276_MONOMER or MetaCyc_GHAV_3304_MONOMER or MetaCyc_GHAV_2833_MONOMER

454. MNXR62629_i, EC 1.1.1.35
   H(+) + NADH(2-) + 3-oxohexanoyl-CoA <=> (S)-3-hydroxyhexanoyl-CoA + NAD(+)  (intracellular)
   Genes: MetaCyc_GHAV_1620_MONOMER or MetaCyc_GHAV_2642_MONOMER or MetaCyc_GHAV_2860_MONOMER or MetaCyc_GHAV_3011_MONOMER

455. MNXR62610_i, EC 1.1.1.35
   H(+) + NADH(2-) + 3-oxodecanoyl-CoA <=> (S)-3-hydroxydecanoyl-CoA + NAD(+)  (intracellular)
   Genes: MetaCyc_GHAV_1620_MONOMER or MetaCyc_GHAV_2642_MONOMER or MetaCyc_GHAV_2860_MONOMER or MetaCyc_GHAV_3011_MONOMER

456. MNXR22345_i, EC 1.1.1.35
   H(+) + NADH(2-) + 3-[(3aS,4S,5R,7aS)-5-hydroxy-7a-methyl-1-oxo-octahydro-1H-inden-4-yl]-3-oxopropanoyl-CoA <=> NAD(+) + 3-[(3aS,4S,5R,7aS)-5-hydroxy-7a-methyl-1-oxo-octahydro-1H-inden-4-yl]-3-hydroxypropanoyl-CoA  (intracellular)
   Genes: MetaCyc_GHAV_1620_MONOMER or MetaCyc_GHAV_2642_MONOMER or MetaCyc_GHAV_2860_MONOMER or MetaCyc_GHAV_3011_MONOMER

457. MNXR22344_i, EC 4.2.1.-
   H2O + (2E)-3-[(3aS,4S,5R,7aS)-5-hydroxy-7a-methyl-1-oxo-octahydro-1H-inden-4-yl]prop-2-enoyl-CoA <=> 3-[(3aS,4S,5R,7aS)-5-hydroxy-7a-methyl-1-oxo-octahydro-1H-inden-4-yl]-3-hydroxypropanoyl-CoA  (intracellular)

458. MNXR22320_i, EC 1.1.1.35
   H(+) + NADH(2-) + 3,24-dioxocholest-4-en-26-oyl-CoA <=> NAD(+) + 24-hydroxy-3-oxocholest-4-en-26-oyl-CoA  (intracellular)
   Genes: MetaCyc_GHAV_1620_MONOMER or MetaCyc_GHAV_2642_MONOMER or MetaCyc_GHAV_2860_MONOMER or MetaCyc_GHAV_3011_MONOMER

459. MNXR22319_i, EC 4.2.1.-
   H2O + 3-oxocholest-4,24-dien-26-oyl-CoA <=> 24-hydroxy-3-oxocholest-4-en-26-oyl-CoA  (intracellular)

460. RXN-13872
   NAD(+) <=> cyclic ADP-ribose: C15H20N5O13P2 + nicotinamide  (intracellular)

461. RXN-13873
   cyclic ADP-ribose: C15H20N5O13P2 + H2O <=> ADP-D-ribose + H(+)  (intracellular)

462. MNXR19817_i, EC 3.2.2.24
   ADP-D-ribosyl-(dinitrogen reductase) <=> a dinitrogen reductase + ADP-D-ribose  (intracellular)
   Genes: MetaCyc_GHAV_218_MONOMER or MetaCyc_GHAV_1793_MONOMER

463. MNXR4977_i, EC 1.1.1.58
   H(+) + NADH(2-) + D-tagaturonate <=> D-altronate + NAD(+)  (intracellular)
   Genes: MetaCyc_GHAV_717_MONOMER

464. MNXR24082_i, EC 1.2.1.28
   H2O + NAD(+) + 3-chlorobenzaldehyde <=> 2 H(+) + NADH(2-) + 3-chlorobenzoate  (intracellular)
   Genes: MetaCyc_GHAV_2015_MONOMER

465. MNXR3068_i, EC 1.1.1.286, 1.1.1.41
   D-threo-isocitrate(3-) + NAD(+) <=> NADH(2-) + CO(2) + 2-oxoglutarate  (intracellular)
   Genes: MetaCyc_GHAV_1437_MONOMER

466. MNXR24262_i, EC 1.1.3.-
   (R)-2-hydroxyglutarate + dioxygen <=> 2-oxoglutarate + hydrogen peroxide  (intracellular)
   Genes: MetaCyc_GHAV_2090_MONOMER

467. cyanuric acid amidohydrolase (MNXR6734_i), EC 3.5.2.15
   CO(2) + biuret <=> cyanuric acid + H2O  (intracellular)
   Genes: MetaCyc_GHAV_2084_MONOMER

468. R03758 (MNXR731_i), EC 1.1.1.103
   2 H(+) + L-2-amino-3-oxobutanoate <=> ammonioacetone + CO(2)  (intracellular)

469. MNXR62047_i, EC 2.3.1.74
   3 H(+) + 4-coumaroyl-CoA + 3 malonyl-CoA <=> 4 CoA + 2',4,4',6'-tetrahydroxychalcone + 3 CO(2)  (intracellular)
   Genes: MetaCyc_GHAV_2031_MONOMER

470. MNXR63796_i, EC 2.3.1.41
   H(+) + a dodecanoyl-[acp] + malonyl-CoA <=> CoA + CO(2) + a 3-oxo-myristoyl-[acp]  (intracellular)
   Genes: MetaCyc_GHAV_451_MONOMER or MetaCyc_GHAV_2965_MONOMER or MetaCyc_GHAV_3356_MONOMER or MetaCyc_GHAV_3357_MONOMER or MetaCyc_GHAV_3688_MONOMER or MetaCyc_GHAV_175_MONOMER

471. MNXR22038_i
   H(+) + a reduced hydrogenase 3 + CO(2) <=> an oxidized hydrogenase 3 + formate  (intracellular)
   Genes: MetaCyc_GHAV_1908_MONOMER or MetaCyc_GHAV_1909_MONOMER

472. MNXR62576_i
   2 H(+) + a reduced hydrogenase 3 <=> an oxidized hydrogenase 3 + H2  (intracellular)

473. glycinamide ribonucleotide transformylase (MNXR2552_i), EC 2.1.2.-
   H(+) + N(2)-formyl-N(1)-(5-phospho-D-ribosyl)glycinamide(2-) + ADP + phosphate <=> ATP + formate + N(1)-(5-phospho-D-ribosyl)glycinamide(1-)  (intracellular)
   Genes: MetaCyc_GHAV_496_MONOMER

474. MNXR3633_i
   H(+) + formate + mycothiol <=> S-formylmycothiol + H2O  (intracellular)

475. MNXR63351_i
   2 H(+) + H2O + dioxygen + 4-Imidazolone-5-propanoate <=> NH4(+) + formate + 4-oxoglutaramate  (intracellular)

476. MNXR22864_i
   H2O + formyl-isoglutamine <=> formate + L-isoglutamine  (intracellular)

477. pyridoxal 5'-phosphate synthase (glutamine hydrolyzing) (MNXR57584_i), EC 4.3.3.6
   H(+) + pyridoxal 5'-phosphate + 4 H2O + phosphate <=> NH4(+) + D-glyceraldehyde 3-phosphate + D-ribose 5-phosphate  (intracellular)
   Genes: MetaCyc_GHAV_1494_MONOMER

478. pyridoxal 5'-phosphate synthase (glutamine hydrolyzing) (MNXR59040_i), EC 4.3.3.6
   H(+) + pyridoxal 5'-phosphate + 3 H2O + L-glutamate + phosphate <=> L-glutamine zwitterion + D-glyceraldehyde 3-phosphate + D-ribose 5-phosphate  (intracellular)
   Genes: MetaCyc_GHAV_1494_MONOMER

479. MNXR22555_i, EC 1.2.1.3
   H2O + D-glyceraldehyde 3-phosphate + NAD(+) <=> 2 H(+) + NADH(2-) + 3-phospho-D-glycerate  (intracellular)
   Genes: MetaCyc_GHAV_549_MONOMER or MetaCyc_GHAV_1683_MONOMER or MetaCyc_GHAV_1773_MONOMER or MetaCyc_GHAV_2602_MONOMER or MetaCyc_GHAV_3786_MONOMER or MetaCyc_GHAV_3829_MONOMER

480. MNXR58968_i, EC 2.4.1.-, 2.4.1.266
   H(+) + 2-O-(alpha-D-glucopyranosyl)-3-O-phospho-D-glycerate + UDP <=> 3-phospho-D-glycerate + UDP-D-glucose(2-)  (intracellular)
   Genes: MetaCyc_GHAV_633_MONOMER or MetaCyc_GHAV_1577_MONOMER

481. MNXR36657_i, EC 2.4.1.266
   H(+) + 2-O-(alpha-D-glucopyranosyl)-3-O-phospho-D-glycerate + ribonucleoside diphosphate <=> 3-phospho-D-glycerate + an NDP-α-D-glucose  (intracellular)
   Genes: MetaCyc_GHAV_633_MONOMER or MetaCyc_GHAV_1577_MONOMER

482. MNXR5767_i, EC 1.1.1.-, 1.1.1.41
   H(+) + NADH(2-) + oxalatosuccinate(3-) <=> D-threo-isocitrate(3-) + NAD(+)  (intracellular)
   Genes: MetaCyc_GHAV_1437_MONOMER

483. MNXR62693_i, EC 1.2.1.-
   4 H(+) + NADH(2-) + 3-oxocholest-4-en-26-oate <=> 3-oxocholest-4-en-26-al + H2O + NAD(+)  (intracellular)

484. MNXR62694_i, EC 1.1.1.-
   H(+) + NADH(2-) + dioxygen + 3-oxocholest-4-en-26-ol <=> 3-oxocholest-4-en-26-al + 2 H2O + NAD(+)  (intracellular)

485. 3-methyl-2-oxobutanoate:NAD+ oxidoreductase (CoA-mehtylpropanoylating) (MNXR3956_i), EC 1.2.1.25
   CoA + 3-methyl-2-oxobutanoate + NAD(+) <=> NADH(2-) + CO(2) + isobutyryl-CoA  (intracellular)
   Genes: MetaCyc_GHAV_2123_MONOMER

486. MNXR64033_i, EC 2.3.1.41
   a cis-delta7-C26:1-[acp] + a malonyl-[acp] <=> a cis-delta9-3-oxo-C28:1-[acp] + CO(2) + holo-[acyl-carrier protein]  (intracellular)
   Genes: MetaCyc_GHAV_451_MONOMER or MetaCyc_GHAV_2965_MONOMER or MetaCyc_GHAV_3356_MONOMER or MetaCyc_GHAV_3357_MONOMER or MetaCyc_GHAV_3688_MONOMER

487. MNXR38007_i, EC 2.3.1.51
   1-palmitoyl-sn-glycerol 3-phosphate + a palmitoyl-[acp] <=> dipalmitoyl phosphatidate + holo-[acyl-carrier protein]  (intracellular)

488. MNXR37887_i, EC 3.1.2.14
   H2O + a palmitoyl-[acp] <=> H(+) + palmitate + holo-[acyl-carrier protein]  (intracellular)

489. MNXR9219_i, EC 2.1.1.196
   2 H(+) + S-adenosyl-L-methionine + cobalt-precorrin-7 <=> CO(2) + S-adenosyl-L-homocysteine + cobalt-precorrin-8x  (intracellular)
   Genes: MetaCyc_GHAV_1758_MONOMER

490. MNXR37818_i
   cobalt-precorrin-8x <=> cobyrinate  (intracellular)
   Genes: MetaCyc_GHAV_1755_MONOMER

491. MNXR63614_i, EC 6.3.5.11
   2 H2O + 2 ATP + 2 L-glutamine zwitterion + cobyrinate <=> 3 H(+) + 2 ADP + 2 L-glutamate + 2 phosphate + cob(II)yrinic acid a,c diamide(4-)  (intracellular)
   Genes: MetaCyc_GHAV_850_MONOMER or MetaCyc_GHAV_1763_MONOMER

492. MNXR62101_i, EC 1.16.8.1
   3 H(+) + flavin mononucleotide + 2 cob(I)yrinate a,c-diamide <=> FMNH2 + 2 cob(II)yrinic acid a,c diamide(4-)  (intracellular)

493. MNXR37935_i, EC 6.3.2.17
   a 5,10-methylene-tetrahydrofolate + ATP + L-glutamate <=> a 5,10-methylene-tetrahydrofolate + ADP + phosphate  (intracellular)
   Genes: MetaCyc_GHAV_1236_MONOMER

494. MNXR37110_i, EC 6.3.2.17
   ATP + an N10-formyl-tetrahydrofolate + L-glutamate <=> ADP + an N10-formyl-tetrahydrofolate + phosphate  (intracellular)
   Genes: MetaCyc_GHAV_1236_MONOMER

495. MNXR22733_i, EC 3.5.4.9
   5,10-methenyl-tetrahydropteroyl-[γ-Glu](n) + H2O <=> an N10-formyl-tetrahydrofolate  (intracellular)
   Genes: MetaCyc_GHAV_1167_MONOMER

496. MNXR37108_i, EC 6.3.2.17
   a tetrahydrofolate-glutamate + ATP + L-glutamate <=> a tetrahydrofolate-glutamate + ADP + phosphate  (intracellular)
   Genes: MetaCyc_GHAV_1236_MONOMER

497. MNXR37815_i, EC 2.1.1.151
   H(+) + S-adenosyl-L-homocysteine + cobalt-precorrin-3 <=> S-adenosyl-L-methionine + cobalt-precorrin-2  (intracellular)
   Genes: MetaCyc_GHAV_1756_MONOMER

498. MNXR63613_i, EC 4.99.1.3
   4 H(+) + cobalt-precorrin-2 <=> precorrin-2(7-) + Co(2+)  (intracellular)

499. MNXR4115_i, EC 2.1.1.130
   H(+) + precorrin-3A(7-) + S-adenosyl-L-homocysteine <=> S-adenosyl-L-methionine + precorrin-2(7-)  (intracellular)
   Genes: MetaCyc_GHAV_1756_MONOMER

500. S-adenosyl-L-methionine:(E)-prop-1-ene-1,2,3-tricarboxylate 2'-O-methyltransferase (MNXR441_i), EC 2.1.1.144
   trans-aconitate(3-) + S-adenosyl-L-methionine <=> S-adenosyl-L-homocysteine + (2E)-3-(methoxycarbonyl)pent-2-enedioate(2-)  (intracellular)
   Genes: MetaCyc_GHAV_1380_MONOMER

501. RXN-13824
   precorrin-6B + S-adenosyl-L-methionine <=> precorrin-7: C44H52N4O14 + S-adenosyl-L-homocysteine + CO(2) + 3 H(+)  (intracellular)
   Genes: MetaCyc_GHAV_1758_MONOMER

502. RXN-13826
   precorrin-7: C44H52N4O14 + S-adenosyl-L-methionine <=> precorrin-8X(7-) + S-adenosyl-L-homocysteine + 2 H(+)  (intracellular)